One subsystem of 1622075.0 (lanl/friendlyNets), a genome-scale metabolic model of Olsenella massiliensis: 7 reactions and 8 genes.
The model file names no subsystems; reactions are grouped by the subsystem or pathway that their identifiers have in BiGG, VMH, KEGG or MetaCyc, so a group may be only a fragment of its pathway.

1. phosphate:oxaloacetate carboxy-lyase (adding phosphate;phosphoenolpyruvate-forming), EC 4.1.1.31
   Phosphate + Oxaloacetate + H+ <=> H2O + CO2 + Phosphoenolpyruvate  (cytosol)
   Genes: WP_058270191.1

2. (R)-Lactate:NAD+ oxidoreductase, EC 1.1.1.28
   D-Lactate + NAD <=> NADH + Pyruvate + H+  (cytosol)
   Genes: WP_235815082.1

3. ATP:pyruvate,phosphate phosphotransferase, EC 2.7.9.1
   ATP + Phosphate + Pyruvate => PPi + AMP + Phosphoenolpyruvate + 2 H+  (cytosol)
   Genes: WP_058270326.1

4. Acetyl phosphate phosphohydrolase, EC 3.6.1.7
   H2O + Acetylphosphate => Phosphate + Acetate + H+  (cytosol)
   Genes: WP_082630067.1

5. (S)-Malate:NADP+ oxidoreductase(oxaloacetate-decarboxylating), EC 1.1.1.40
   NADP + L-Malate => NADPH + CO2 + Pyruvate  (cytosol)
   Genes: WP_058271026.1

6. Acetyl-CoA:formate C-acetyltransferase, EC 2.3.1.54
   Acetyl-CoA + Formate => CoA + Pyruvate  (cytosol)
   Genes: WP_058269821.1 or WP_058270679.1

7. (R)-S-Lactoylglutathione methylglyoxal-lyase (isomerizing), EC 4.4.1.5
   (R)-S-Lactoylglutathione <=> GSH + 2-Oxopropanal  (cytosol)
   Genes: WP_058270079.1

Subsystem: Pyruvate metabolism